One subsystem of Shewanella_baltica_S5_bc05__testmultiplegenomes_RAST_fbamodel_SEED_model (TheMEMOLab/SalmonMicrobialGenomeAtlas_SMGA), a genome-scale metabolic model of Shewanella baltica: 19 reactions and 17 genes.
The model file names no subsystems; reactions are grouped by the subsystem or pathway that their identifiers have in BiGG, VMH, KEGG or MetaCyc, so a group may be only a fragment of its pathway.

1. ATP:shikimate 3-phosphotransferase, EC 2.7.1.71
   ATP + Shikimate → ADP + H+ + 3-phosphoshikimate  (cytosol_0)
   Genes: Shewanella_baltica_S5_bc05__testmultiplegenomes.RAST.CDS.261

2. Phosphoenolpyruvate 3 phosphoshikimate 5 O 1 carboxyvinyl transferase, EC 2.5.1.19
   Phosphoenolpyruvate + 3-phosphoshikimate ⇌ Phosphate + 5-O--1-Carboxyvinyl-3-phosphoshikimate  (cytosol_0)
   Genes: Shewanella_baltica_S5_bc05__testmultiplegenomes.RAST.CDS.1252 or Shewanella_baltica_S5_bc05__testmultiplegenomes.RAST.CDS.2362

3. 5 O 1 Carboxyvinyl 3 phosphoshikimate phosphate lyase chorismate forming, EC 4.2.3.5
   5-O--1-Carboxyvinyl-3-phosphoshikimate → Phosphate + Chorismate  (cytosol_0)
   Genes: Shewanella_baltica_S5_bc05__testmultiplegenomes.RAST.CDS.2846

4. Chorismate pyruvate-lyase (amino-accepting), EC 4.1.3.27
   L-Glutamine + Chorismate → Pyruvate + L-Glutamate + H+ + Anthranilate  (cytosol_0)
   Genes: Shewanella_baltica_S5_bc05__testmultiplegenomes.RAST.CDS.2795 and Shewanella_baltica_S5_bc05__testmultiplegenomes.RAST.CDS.2794

5. N 5 Phospho D ribosylanthranilate pyrophosphate phosphoribosyl transferase, EC 2.4.2.18
   Anthranilate + PRPP → PPi + H+ + N-5-phosphoribosyl-anthranilate  (cytosol_0)
   Genes: Shewanella_baltica_S5_bc05__testmultiplegenomes.RAST.CDS.2796

6. N-(5-Phospho-beta-D-ribosyl)anthranilate ketol-isomerase, EC 5.3.1.24
   N-5-phosphoribosyl-anthranilate ⇌ 1-(2-carboxyphenylamino)-1-deoxyribulose 5-phosphate  (cytosol_0)
   Genes: Shewanella_baltica_S5_bc05__testmultiplegenomes.RAST.CDS.2797

7. 1 2 Carboxyphenylamino 1 deoxy D ribulose 5 phosphate carboxy lyasecyclizing, EC 4.1.1.48
   H+ + 1-(2-carboxyphenylamino)-1-deoxyribulose 5-phosphate → H2O + CO2 + Indoleglycerol phosphate  (cytosol_0)
   Genes: Shewanella_baltica_S5_bc05__testmultiplegenomes.RAST.CDS.2797

8. 1S 2R 1 C indol 3 ylglycerol 3 phosphate D glyceraldehyde 3 phosphate lyase, EC 4.1.2.8, 4.2.1.20
   Indoleglycerol phosphate ⇌ Glyceraldehyde3-phosphate + indol  (cytosol_0)
   Genes: Shewanella_baltica_S5_bc05__testmultiplegenomes.RAST.CDS.2800 and Shewanella_baltica_S5_bc05__testmultiplegenomes.RAST.CDS.2799

9. L serine hydro lyase adding indole L tryptophan forming, EC 4.2.1.122, 4.2.1.20
   L-Serine + indol → H2O + L-Tryptophan  (cytosol_0)
   Genes: Shewanella_baltica_S5_bc05__testmultiplegenomes.RAST.CDS.2800 and Shewanella_baltica_S5_bc05__testmultiplegenomes.RAST.CDS.2799

10. Chorismate pyruvatemutase, EC 5.4.99.5
   Chorismate → Prephenate  (cytosol_0)
   Genes: (Shewanella_baltica_S5_bc05__testmultiplegenomes.RAST.CDS.1252 or Shewanella_baltica_S5_bc05__testmultiplegenomes.RAST.CDS.1257) or Shewanella_baltica_S5_bc05__testmultiplegenomes.RAST.CDS.1257

11. Prephenate:NAD+ oxidoreductase(decarboxylating), EC 1.3.1.12
   NAD + Prephenate → NADH + CO2 + p-hydroxyphenylpyruvate  (cytosol_0)
   Genes: Shewanella_baltica_S5_bc05__testmultiplegenomes.RAST.CDS.1252 or Shewanella_baltica_S5_bc05__testmultiplegenomes.RAST.CDS.2362

12. Prephenate:NADP+ oxidoreductase(decarboxylating), EC 1.3.1.13
   NADP + Prephenate → NADPH + CO2 + p-hydroxyphenylpyruvate  (cytosol_0)
   Genes: Shewanella_baltica_S5_bc05__testmultiplegenomes.RAST.CDS.1252

13. prephenate hydro lyase decarboxylating phenylpyruvate forming, EC 4.2.1.51, 4.2.1.91
   H+ + Prephenate → H2O + CO2 + Phenylpyruvate  (cytosol_0)
   Genes: (Shewanella_baltica_S5_bc05__testmultiplegenomes.RAST.CDS.1257 or Shewanella_baltica_S5_bc05__testmultiplegenomes.RAST.CDS.1252) or Shewanella_baltica_S5_bc05__testmultiplegenomes.RAST.CDS.1257

14. chorismate pyruvate lyase amino accepting anthranilate forming, EC 4.1.3.27
   NH3 + Chorismate → H2O + Pyruvate + H+ + Anthranilate  (cytosol_0)
   Genes: Shewanella_baltica_S5_bc05__testmultiplegenomes.RAST.CDS.2794 and Shewanella_baltica_S5_bc05__testmultiplegenomes.RAST.CDS.2795

15. Shikimate NADP plus 3 oxidoreductase, EC 1.1.1.25, 1.1.1.282
   NADP + Shikimate ⇌ NADPH + H+ + 3-Dehydroshikimate  (cytosol_0)
   Genes: Shewanella_baltica_S5_bc05__testmultiplegenomes.RAST.CDS.38

16. Phosphoenolpyruvate D erythrose 4 phosphate C 1 carboxyvinyltransferase phosphate hydrolysing 2 carboxy 2 oxoethyl forming, EC 2.5.1.54, 4.1.2.15
   H2O + Phosphoenolpyruvate + D-Erythrose4-phosphate → Phosphate + DAHP  (cytosol_0)
   Genes: (Shewanella_baltica_S5_bc05__testmultiplegenomes.RAST.CDS.2580 or Shewanella_baltica_S5_bc05__testmultiplegenomes.RAST.CDS.1251 or Shewanella_baltica_S5_bc05__testmultiplegenomes.RAST.CDS.660) and Shewanella_baltica_S5_bc05__testmultiplegenomes.RAST.CDS.1257

17. 2 Dehydro 3 deoxy D arabino heptonate 7 phosphate phosphate lyase cyclyzing, EC 4.2.3.4
   DAHP → Phosphate + 5-Dehydroquinate  (cytosol_0)
   Genes: Shewanella_baltica_S5_bc05__testmultiplegenomes.RAST.CDS.262

18. 3-Dehydroquinate hydro-lyase, EC 4.2.1.10
   5-Dehydroquinate → H2O + 3-Dehydroshikimate  (cytosol_0)
   Genes: Shewanella_baltica_S5_bc05__testmultiplegenomes.RAST.CDS.493

19. L-arogenate:NAD+ oxidoreductase, EC 1.3.1.43, 1.3.1.79
   NAD + Pretyrosine → NADH + CO2 + L-Tyrosine  (cytosol_0)
   Genes: Shewanella_baltica_S5_bc05__testmultiplegenomes.RAST.CDS.1252

Genes: Shewanella_baltica_S5_bc05__testmultiplegenomes.RAST.CDS.2800, Shewanella_baltica_S5_bc05__testmultiplegenomes.RAST.CDS.2799, Shewanella_baltica_S5_bc05__testmultiplegenomes.RAST.CDS.261, Shewanella_baltica_S5_bc05__testmultiplegenomes.RAST.CDS.1252, Shewanella_baltica_S5_bc05__testmultiplegenomes.RAST.CDS.2362, Shewanella_baltica_S5_bc05__testmultiplegenomes.RAST.CDS.262, Shewanella_baltica_S5_bc05__testmultiplegenomes.RAST.CDS.2795, Shewanella_baltica_S5_bc05__testmultiplegenomes.RAST.CDS.2794, Shewanella_baltica_S5_bc05__testmultiplegenomes.RAST.CDS.1257, Shewanella_baltica_S5_bc05__testmultiplegenomes.RAST.CDS.38, Shewanella_baltica_S5_bc05__testmultiplegenomes.RAST.CDS.2846, Shewanella_baltica_S5_bc05__testmultiplegenomes.RAST.CDS.2797, Shewanella_baltica_S5_bc05__testmultiplegenomes.RAST.CDS.2796, Shewanella_baltica_S5_bc05__testmultiplegenomes.RAST.CDS.493, Shewanella_baltica_S5_bc05__testmultiplegenomes.RAST.CDS.2580, Shewanella_baltica_S5_bc05__testmultiplegenomes.RAST.CDS.1251, Shewanella_baltica_S5_bc05__testmultiplegenomes.RAST.CDS.660

Subsystem: Phenylalanine, tyrosine and tryptophan biosynthesis